Lactobacillus paraplantarum L-ZS9 (Tjmoutinho/Lactobacillus): Glycolysis / Gluconeogenesis
Organism: Lactiplantibacillus paraplantarum
21 reactions and 41 genes.
The model file names no subsystems; reactions are grouped by the subsystem or pathway that their identifiers have in BiGG, VMH, KEGG or MetaCyc, so a group may be only a fragment of its pathway.

reaction | equation | compartment | EC | gene rule | PMID
rxn00247_c: ATP:oxaloacetate carboxy-lyase (transphosphorylating;phosphoenolpyruvate-forming) | ATP + Oxaloacetate -> ADP + CO2 + Phosphoenolpyruvate | cytosol | 4.1.1.49 | 60520_._3_._peg_._110 | -
rxn00519_c: ITP:oxaloacetate carboxy-lyase (adding ITP; phosphoenolpyruvate-forming) | Oxaloacetate + ITP <-> CO2 + Phosphoenolpyruvate + IDP | cytosol | 4.1.1.32 | 60520_._3_._peg_._2389 | -
rxn00148_c: ATP:pyruvate 2-O-phosphotransferase | ATP + Pyruvate <-> ADP + Phosphoenolpyruvate + H+ | cytosol | 2.7.1.40 | 60520_._3_._peg_._1690 | -
rxn00459_c: 2-phospho-D-glycerate hydro-lyase (phosphoenolpyruvate-forming) | 2-Phospho-D-glycerate <-> H2O + Phosphoenolpyruvate | cytosol | 4.2.1.11 | 60520_._3_._peg_._1516 or 60520_._3_._peg_._547 or 60520_._3_._peg_._548 | -
rxn03482_c: Salicin 6-phosphate glucohydrolase | H2O + Salicin-6P -> beta-D-Glucose 6-phosphate + Saligenin | cytosol | 3.2.1.86 | (60520_._3_._peg_._184 or 60520_._3_._peg_._185 or 60520_._3_._peg_._2226 or 60520_._3_._peg_._2227 or 60520_._3_._peg_._378 or 60520_._3_._peg_._570 or 60520_._3_._peg_._823) or (60520_._3_._peg_._184 or 60520_._3_._peg_._185 or 60520_._3_._peg_._2226 or 60520_._3_._peg_._2227 or 60520_._3_._peg_._378 or 60520_._3_._peg_._570 or 60520_._3_._peg_._823) | -
rxn02380_c: beta-D-Glucose 6-phosphate ketol-isomerase | beta-D-Glucose 6-phosphate <-> D-fructose-6-phosphate | cytosol | 5.3.1.9 | 60520_._3_._peg_._2774 | -
rxn01169_c: ATP:beta-D-glucose 6-phosphotransferase | ATP + beta-D-Glucose <-> ADP + H+ + beta-D-Glucose 6-phosphate | cytosol | 2.7.1.1, 2.7.1.2 | 60520_._3_._peg_._2350 | -
rxn01977_c: alpha-D-Glucose 6-phosphate ketol-isomerase | D-glucose-6-phosphate <-> beta-D-Glucose 6-phosphate | cytosol | 5.1.3.15, 5.3.1.9 | 60520_._3_._peg_._2774 | -
rxn00781_c: D-Glyceraldehyde-3-phosphate:NAD+ oxidoreductase(phosphorylating) | NAD + Phosphate + Glyceraldehyde3-phosphate <-> NADH + H+ + 1,3-Bisphospho-D-glycerate | cytosol | 1.2.1.12, 1.2.1.59 | 60520_._3_._peg_._1513 or 60520_._3_._peg_._77 | -
rxn01100_c: ATP:3-phospho-D-glycerate 1-phosphotransferase | ATP + 3-Phosphoglycerate <-> ADP + 1,3-Bisphospho-D-glycerate | cytosol | 2.7.2.3 | 60520_._3_._peg_._1514 | -
rxn00305_c: GTP:oxaloacetate carboxy-lyase (adding GTP;phosphoenolpyruvate-forming) | Oxaloacetate + GTP -> CO2 + GDP + Phosphoenolpyruvate | cytosol | 4.1.1.32 | 60520_._3_._peg_._2389 | -
rxn00499_c: (S)-Lactate:NAD+ oxidoreductase | NAD + L-Lactate <-> NADH + Pyruvate + H+ | cytosol | 1.1.1.27 | (60520_._3_._peg_._1715 or 60520_._3_._peg_._1841 or 60520_._3_._peg_._1987 or 60520_._3_._peg_._233 or 60520_._3_._peg_._2665) or (60520_._3_._peg_._1715 or 60520_._3_._peg_._1841 or 60520_._3_._peg_._1987 or 60520_._3_._peg_._233 or 60520_._3_._peg_._2665) | -
rxn00011_c: pyruvate:thiamin diphosphate acetaldehydetransferase (decarboxylating) | Pyruvate + TPP + H+ -> CO2 + 2-Hydroxyethyl-ThPP | cytosol | 1.2.4.1, 2.2.1.6, 4.1.1.1 | 60520_._3_._peg_._1909 or (60520_._3_._peg_._1362 and 60520_._3_._peg_._1363) | -
rxn02342_c: 2-(alpha-Hydroxyethyl)thiamine diphosphate:lipoamide | Lipoamide + 2-Hydroxyethyl-ThPP <-> TPP + S-Acetyldihydrolipoamide | cytosol | 1.2.4.1 | 60520_._3_._peg_._1362 and 60520_._3_._peg_._1363 | -
rxn01871_c: acetyl-CoA:enzyme N6-(dihydrolipoyl)lysine S-acetyltransferase | Acetyl-CoA + Dihydrolipoamide <-> CoA + S-Acetyldihydrolipoamide | cytosol | 2.3.1.12 | 60520_._3_._peg_._1361 | -
rxn00747_c: D-glyceraldehyde-3-phosphate aldose-ketose-isomerase | Glyceraldehyde3-phosphate <-> Glycerone-phosphate | cytosol | 5.3.1.1 | 60520_._3_._peg_._1515 | -
rxn03481_c: Arbutin 6-phosphate glucohydrolase | H2O + Arbutin-6P -> Quinol + beta-D-Glucose 6-phosphate | cytosol | 3.2.1.86 | (60520_._3_._peg_._184 or 60520_._3_._peg_._185 or 60520_._3_._peg_._2226 or 60520_._3_._peg_._2227 or 60520_._3_._peg_._378 or 60520_._3_._peg_._570 or 60520_._3_._peg_._823) or (60520_._3_._peg_._184 or 60520_._3_._peg_._185 or 60520_._3_._peg_._2226 or 60520_._3_._peg_._2227 or 60520_._3_._peg_._378 or 60520_._3_._peg_._570 or 60520_._3_._peg_._823) | -
rxn01106_c: 2-Phospho-D-glycerate 2,3-phosphomutase | 2-Phospho-D-glycerate <-> 3-Phosphoglycerate | cytosol | 5.4.2.1, 5.4.2.11, 5.4.2.12 | 60520_._3_._peg_._1173 or 60520_._3_._peg_._502 | -
rxn00543_c: Ethanol:NAD+ oxidoreductase | NAD + Ethanol <-> NADH + H+ + Acetaldehyde | cytosol | 1.1.1.1, 1.1.1.71 | (60520_._3_._peg_._146 or 60520_._3_._peg_._2161 or 60520_._3_._peg_._2437 or 60520_._3_._peg_._871) or (60520_._3_._peg_._146 or 60520_._3_._peg_._2161 or 60520_._3_._peg_._2437 or 60520_._3_._peg_._871) | -
rxn00704_c: alpha-D-Glucose 1-phosphate 1,6-phosphomutase | Glucose-1-phosphate <-> D-glucose-6-phosphate | cytosol | 5.4.2.2, 5.4.2.5 | 60520_._3_._peg_._1491 or (60520_._3_._peg_._1195 or 60520_._3_._peg_._2113) | -
rxn01171_c: D-glucose 1-epimerase | D-Glucose <-> beta-D-Glucose | cytosol | 5.1.3.3 | 60520_._3_._peg_._1545 or 60520_._3_._peg_._2252 or 60520_._3_._peg_._2255 or 60520_._3_._peg_._2498 | -